One subsystem of 678932.3 (emmamglass/ProbioticsAndWomensHealth), a genome-scale metabolic model of Auritidibacter ignavus: 3 reactions and 4 genes.
The model file names no subsystems; reactions are grouped by the subsystem or pathway that their identifiers have in BiGG, VMH, KEGG or MetaCyc, so a group may be only a fragment of its pathway.
Identifiers like ssyi:EKG83_18725 are KEGG genes, often of other species, which seem to stand in for this genome's matching genes.

reaction | equation | compartment | EC | gene rule | PMID
3-Hydroxy-9,10-Secoandrosta-1,3,5(10)-Triene-9,17-Dione,Fmnh2:Oxygen Oxidoreductase | 3-HSA + O2 + FMNH2 -> 3,4-Dihydroxy-9,10-secoandrosta-1,3,5(10)-triene-9,17-dione + H2O + FMN | cytosol | 1.14.14.12 | ssyi:EKG83_18725 or bum:AXG89_24755 | -
Cholesterol:Nad+ 3-Oxidoreductase | Cholesterol + NAD <-> Cholestenone + NADH + H+ | cytosol | 1.1.1.145, 5.3.3.1 | kbs:EPA93_33540 | -
5-androstene-3,17-dione delta5-delta4-isomerase | 5-Androstene-3,17-dione <-> Androstenedione | cytosol | 5.3.3.1 | bri:FDF13_06580 | -

Subsystem: Steroid degradation